ketolysis in Serinicoccus marinus
Subsystem of Serinicoccus-marinus (paromita98/RECONSTRUCTION-OF-GENOME-SCALE-METABOLIC-MODEL), a genome-scale metabolic model of Serinicoccus marinus. It holds 3 reactions and 5 genes.

1. Acetyl-CoA:acetyl-CoA C-acetyltransferase (rxn00178_c0), EC 2.3.1.9
   2 Acetyl-CoA ⇌ CoA + Acetoacetyl-CoA  (cytosol)
   Genes: NZ_CP043808_1_1685026_1683836 or NZ_CP043808_1_2551709_2550525 or NZ_CP043808_1_568861_567644

2. butanoyl-CoA:acetyl-CoA C-butanoyltransferase (rxn00874_c0), EC 2.3.1.9, 2.3.1.16
   Acetyl-CoA + Butyryl-CoA ⇌ CoA + 3-Oxohexanoyl-CoA  (cytosol)
   Genes: NZ_CP043808_1_2551709_2550459 or NZ_CP043808_1_568861_567644

3. (R)-3-Hydroxybutanoate:NAD+ oxidoreductase (rxn00992_c0), EC 1.1.1.30
   NAD + (R)-3-Hydroxybutanoate ⇌ H+ + NADH + Acetoacetate  (cytosol)
   Genes: NZ_CP043808_1_2445490_2444759

Genes: NZ_CP043808_1_1685026_1683836, NZ_CP043808_1_2551709_2550525, NZ_CP043808_1_568861_567644, NZ_CP043808_1_2551709_2550459, NZ_CP043808_1_2445490_2444759